SRR9205675.asm1 (Gibbons-Lab/2021_microbiome_course_data): Reactions with no subsystem
Organism: an organism or community that the file does not name
46 reactions and 34 genes.

- NADH + Phenylacetaldehyde ⇌ NAD+ + Phenylethyl alcohol in the cytosol. Aryl alcohol dehydrogenase, encoded by k141_185_179.
- 3'-Phosphoadenylylselenate + Reduced thioredoxin → 2 H+ + Adenosine 3',5'-bisphosphate + Selenite + Oxidized thioredoxin in the cytosol. Phosphoadenylyl selenate reductase  thioredoxin, encoded by k141_173_20 or k141_89_143.
- 5-amino-1-(5-phospho-D-ribosyl)imidazole + S-Adenosyl-L-methionine → 4-Amino-2-methyl-5-phosphomethylpyrimidine + Carbon monoxide + 5'-Deoxyadenosine + Formate + H+ + L-Methionine in the cytosol. Phosphomethylpyrimidine synthase, encoded by k141_70_22.
- 4-Amino-2-methyl-5-phosphomethylpyrimidine + ATP → 2-Methyl-4-amino-5-hydroxymethylpyrimidine diphosphate + ADP + H+ in the cytosol. 4-amino-5-hydroxymethyl-2-methylpyrimidine 5-phosphotransferase (ATP), no gene assigned.
- 0.000223 10-Formyltetrahydrofolate + 0.513689 L-Alanine + 0.000223 S-Adenosyl-L-methionine + 0.295792 L-Arginine + 0.241055 L-Asparagine + 0.241055 L-Aspartate + 54.1248 ATP + 0.005205 Calcium + 0.005205 Chloride + 0.000576 CoA + 0.0001 Co2+ + 0.133508 CTP + 0.000709 Copper + 0.09158 L-Cysteine + 0.026166 DATP + 0.027017 DCTP + 0.027017 DGTP + 0.026166 DTTP + 0.000223 FAD + 0.006715 Fe2+ + 0.007808 Iron (Fe3+) + 0.26316 L-Glutamine + 0.26316 L-Glutamate + 0.612638 Glycine + 0.215096 GTP + 48.6015 H2O + 0.094738 L-Histidine + 0.290529 L-Isoleucine + 0.195193 Potassium + 0.450531 L-Leucine + 0.343161 L-Lysine + 0.153686 L-Methionine + 0.008675 Magnesium + 0.000223 5,10-Methylenetetrahydrofolate + 0.000691 Manganese + 0.0001 Menaquinol 8 + 0.001831 NAD+ + 0.000447 NADP+ + 0.185265 L-Phenylalanine + 0.221055 L-Proline + 0.000223 Pyridoxal 5'-phosphate + 0.000223 Riboflavin C17H20N4O6 + 0.215792 L-Serine + 0.004338 Sulfate + 0.000223 5,6,7,8-Tetrahydrofolate + 0.000223 Thiamine diphosphate + 0.253687 L-Threonine + 0.056843 L-Tryptophan + 0.137896 L-Tyrosine + 0.1 Undecaprenyl-diphospho-N-acetylmuramoyl-(N-acetylglucosamine)-L-ala-D-glu-meso-2,6-diaminopimeloyl-D-ala-D-ala + 0.144104 UTP + 0.423162 L-Valine + 0.000341 Zinc → 53.95 ADP + 53.95 H+ + 53.9457 Phosphate + 0.773903 Diphosphate in the cytosol. Biomass reaction, no gene assigned.
- Ethanol + Pyrroloquinoline-quinone → Acetaldehyde + Reduced pyrroloquinoline-quinone in the periplasm. Alcohol dehydrogenase  forward rxn  ethanol   acetaldehyde, no gene assigned.
- Chorismate + Ammonia → Anthranilate + H2O + Pyruvate in the cytosol. Anthranilate synthase (NH3), encoded by k141_8_47 and k141_8_48.
- 2 H+ + Pyruvate + Thiamine diphosphate → 2-(alpha-Hydroxyethyl)thiamine diphosphate + CO2 in the cytosol. Pyruvate acetaldehydetransferase (decarboxylating), encoded by k141_13_35 and k141_177_16.
- 2-(alpha-Hydroxyethyl)thiamine diphosphate + 2-Oxobutanoate → (S)-2-Aceto-2-hydroxybutanoate + H+ + Thiamine diphosphate in the cytosol. 2-aceto-2-hydroxybutanoate synthase, encoded by k141_13_35 and k141_177_16.
- 2-(alpha-Hydroxyethyl)thiamine diphosphate ⇌ Acetaldehyde + Thiamine diphosphate in the cytosol. PDC, no gene assigned.
- 2-(alpha-Hydroxyethyl)thiamine diphosphate + Pyruvate → (S)-2-Acetolactate + H+ + Thiamine diphosphate in the cytosol. Acetolactate synthase, encoded by k141_13_35 and k141_177_16.
- 2 H+ + NADH + Ammonia + Pyruvate → L-Alanine + H2O + NAD+ in the cytosol. L-alanine dehydrogenase, encoded by k141_119_168.
- L-Aspartate + H2O + O2 → Hydrogen peroxide + H+ + Ammonia + Oxaloacetate in the cytosol. L-aspartate oxidase (deaminating; oxaloacetate), encoded by k141_42_29.
- 2 Hydrogen peroxide → 2 H2O + O2 in the periplasm. Catalase  periplasm, encoded by k141_144_97.
- ATP + Ammonia + UTP → ADP + CTP + H+ + Phosphate in the cytosol. CTP synthase (NH3), encoded by k141_190_62.
- N2-Formyl-N1-(5-phospho-D-ribosyl)glycinamide + 2 H+ + 5,6,7,8-Tetrahydrofolate → N1-(5-Phospho-D-ribosyl)glycinamide + H2O + 5,10-Methenyltetrahydrofolate in the cytosol. FGFT, encoded by k141_155_13 or k141_86_27.
- Flavodoxin (oxidized) - obsolete + H+ + NADPH → Flavodoxin (reduced) - obsolete + NADP+ in the cytosol. Flavodoxin reductase (NADPH) (EC 1.19.1.1), encoded by k141_63_140 or k141_8_32.
- D-Galactose ⇌ Alpha D galactose in the cytosol. Aldose 1 epimerase, encoded by k141_63_99.
- Alpha D galactose + ATP → ADP + Alpha-D-Galactose 1-phosphate + H+ in the cytosol. Galactokinase, encoded by k141_63_101.
- ATP + L-Glutamate + Ammonia → ADP + L-Glutamine + Phosphate in the cytosol. Glutamine synthetase, encoded by k141_120_24 or k141_8_60.
- ATP + L-Glutamate + TRNA (Glu) → AMP + L-Glutamyl-tRNA(Glu) + Diphosphate in the cytosol. Glutamyl tRNA synthetase, encoded by k141_160_72.
- L-Histidinol + NAD+ → 2 H+ + L-Histidinal + NADH in the cytosol. Histidinol dehydrogenase, encoded by k141_173_40.
- H2O + L-Histidinal + NAD+ → H+ + L-Histidine + NADH in the cytosol. Histidinal dehydrogenase, encoded by k141_173_40.
- H2O + 4 Porphobilinogen → 4 H+ + Hydroxymethylbilane + 4 Ammonia in the cytosol. Hydroxymethylbilane synthase, no gene assigned.
- 2-C-methyl-D-erythritol 2,4-cyclodiphosphate + 2 Reduced ferredoxin + H+ → 2 Oxidized ferredoxin + 1-hydroxy-2-methyl-2-(E)-butenyl 4-diphosphate + H2O in the cytosol. 2C-methyl-D-erythritol 2,4 cyclodiphosphate dehydratase (FRDX), encoded by k141_41_34.
- Hydrogen peroxide + H+ + NADH → 2 H2O + NAD+ in the cytosol. NADH peroxidase (EC 1.11.1.1), encoded by k141_41_7 or (k141_108_76 and k141_108_77).
- H+ + NADH + O2 → Hydrogen peroxide + NAD+ in the cytosol. NADH oxidase (EC 1.6.3.1, 1.6.3.3), encoded by k141_41_7.
- H+ + O-Succinylbenzoyl-CoA → 1,4-Dihydroxy-2-naphthoyl-CoA + H2O in the cytosol. Naphthoate synthase a, encoded by k141_122_24.
- 1,4-Dihydroxy-2-naphthoyl-CoA + H2O → CoA + 1,4-Dihydroxy-2-naphthoate + H+ in the cytosol. Naphthoate synthase b, no gene assigned.
- NAD+ + O-Phospho-4-hydroxy-L-threonine → 2-Amino-3-oxo-4-phosphonooxybutyrate + H+ + NADH in the cytosol. Pyrodoxine-5-phosphate synthase a, encoded by k141_93_1.
- 2-Amino-3-oxo-4-phosphonooxybutyrate + H+ → 3-Amino-2-oxopropyl phosphate + CO2 in the cytosol. Pyrodoxine-5-phosphate synthase b, no gene assigned.
- 3-Amino-2-oxopropyl phosphate + 1-deoxy-D-xylulose 5-phosphate ⇌ 2 H2O + H+ + Pyridoxine 5'-phosphate + Phosphate in the cytosol. Pyrodoxine-5-phosphate synthase c, encoded by k141_182_28.
- Farnesyl diphosphate + 4 Isopentenyl diphosphate → All-trans-Heptaprenyl diphosphate + 4 Diphosphate in the cytosol. Prenyl transferase, encoded by k141_153_49.
- C'-(3-Indolyl)-glycerol 3-phosphate → Glyceraldehyde 3-phosphate + Indole in the cytosol. Tryptophan synthase, encoded by k141_8_43 and k141_8_49.
- Indole + L-Serine ⇌ H2O + L-Tryptophan in the cytosol. Tryptophan synthase, encoded by k141_8_43 and k141_8_49.
- Indolepyruvate + L-Phenylalanine ⇌ Phenylpyruvate + L-Tryptophan in the cytosol. Aromatic amino acid aminotransferase phenylalanine, encoded by k141_89_11.
- 4-Methyl-2-oxopentanoate + L-Phenylalanine ⇌ L-Leucine + Phenylpyruvate in the cytosol. Aromatic amino acid aminotransferase phenylalanine, encoded by k141_89_11.
- 4-Methyl-2-oxopentanoate + L-Tryptophan ⇌ Indolepyruvate + L-Leucine in the cytosol. Aromatic amino acid aminotransferase tryptophan, encoded by k141_89_11.
- (S)-3-Methyl-2-oxopentanoate + L-Tryptophan ⇌ L-Isoleucine + Indolepyruvate in the cytosol. Aromatic amino acid aminotransferase tryptophan, encoded by k141_89_11.
- (S)-3-Methyl-2-oxopentanoate + L-Phenylalanine ⇌ L-Isoleucine + Phenylpyruvate in the cytosol. Aromatic amino acid aminotransferase phenylalanine, encoded by k141_89_11.
- (S)-3-Methyl-2-oxopentanoate + L-Tyrosine ⇌ 3-(4-Hydroxyphenyl)pyruvate + L-Isoleucine in the cytosol. Aromatic amino acid aminotransferase tyrosine, encoded by k141_89_11.
- 4-Methyl-2-oxopentanoate + L-Tyrosine ⇌ 3-(4-Hydroxyphenyl)pyruvate + L-Leucine in the cytosol. Aromatic amino acid aminotransferase tyrosine, encoded by k141_89_11.
- Phenylpyruvate + L-Tyrosine ⇌ 3-(4-Hydroxyphenyl)pyruvate + L-Phenylalanine in the cytosol. Aromatic amino acid aminotransferase tyrosine, encoded by k141_89_11.
- Indolepyruvate + L-Tyrosine ⇌ 3-(4-Hydroxyphenyl)pyruvate + L-Tryptophan in the cytosol. Aromatic amino acid aminotransferase tyrosine, encoded by k141_89_11.
- Glyoxylate + 2 H+ + NADH + Ammonia → Glycine + H2O + NAD+ in the cytosol. Glycine oxidoreductase (NADH), encoded by k141_119_168.
- Glycine + H2O + O2 → Glyoxylate + Hydrogen peroxide + H+ + Ammonia in the cytosol. Glycine oxidase, encoded by k141_70_23.